1752-0509-4-140-s5 (pvilaca/metabolicmodels): Galactose metabolism
Organism: Mus musculus
12 reactions and 20 genes.

reaction | equation | compartment | EC | gene rule | PMID
GALK | ATP C10H12N5O13P3 + D-Galactose → ADP C10H12N5O10P2 + Alpha-D-Galactose 1-phosphate + H+ | cytosol | - | (Galk1) or (Galk2) or (Galk2) | -
Galactose 1 phosphate uridylyltransferase | Alpha-D-Galactose 1-phosphate + H+ + UTP C9H11N2O15P3 ⇌ Diphosphate + UDPgalactose | cytosol | 2.7.7.10, 2.7.7.64 | (Galt) or (Galt) or (Galt) | -
UDPglucose 4-epimerase | UDPglucose ⇌ UDPgalactose | cytosol | 5.1.3.2 | (Gale) or (Gale) | -
UDPglucose--hexose-1-phosphate uridylyltransferase | Alpha-D-Galactose 1-phosphate + UDPglucose ⇌ D-Glucose 1-phosphate + UDPgalactose | cytosol | 2.7.7.12 | (Galt) or (Galt) or (Galt) | -
GALU | D-Glucose 1-phosphate + H+ + UTP C9H11N2O15P3 ⇌ Diphosphate + UDPglucose | cytosol | - | (Ugp2) or (7359) or (Ugp2) | -
D-Galactose:NADP+ 1-oxidoreductase | D-Galactose + H+ + NADPH ⇌ Galactitol + NADP+ | cytosol | 1.1.1.21 | (Akr1b1) or (Akr1a1) or (Akr1a1) | -
Ketohexokinase (D-tagatose) | ATP C10H12N5O13P3 + tagat-D(c) → ADP C10H12N5O10P2 + H+ + tag1p-D(c) | cytosol | - | (Khk) or (Khk) | -
D-Tagatose 1-phosphate D-glyceraldehyde-3-phosphate-lyase | tag1p-D(c) ⇌ Dihydroxyacetone phosphate + D-Glyceraldehyde | cytosol | - | Aldob | -
B-galactosidase, extracellular | H2O + Lactose C12H22O11 → D-Galactose + glc-D(e) | extracellular space | 3.2.1.108, 3.2.1.23 | Lct | -
B-galactosidase,lysosomal | H2O + Lactose C12H22O11 → D-Galactose + glc-D(l) | lysosome | 3.2.1.108, 3.2.1.23 | (Ctsa) and (Glb1) and (Galns) and (Neu1) or (Ctsa) and (Glb1) | -
Sucrose hydrolyzing enxyme  extracellular | H2O + Sucrose C12H22O11 → D-Fructose + glc-D(e) | extracellular space | 2.4.1.10, 2.4.1.4, 2.4.1.9 | (Sis) or (Mgam) | -
UDPgalactose:D-glucose 4-beta-D-galactosyltransferase, Golgi apparatus | glc-D(g) + UDPgalactose → H+ + Lactose C12H22O11 + UDP C9H11N2O12P2 | Golgi apparatus | 2.4.1.22 | (Lalba) and (B4galt1) or (B4galt2) or (B4galt2) | -